Lactobacillus reuteri strain LR0 (Tjmoutinho/Lactobacillus): Porphyrin and chlorophyll metabolism
Organism: Limosilactobacillus reuteri
14 reactions and 2 genes.
The model file names no subsystems; reactions are grouped by the subsystem or pathway that their identifiers have in BiGG, VMH, KEGG or MetaCyc, so a group may be only a fragment of its pathway.

1. L-Glutamate:tRNA(Glu) ligase (AMP-forming) (rxn06937_c), EC 6.1.1.17, 6.1.1.24
   ATP + L-Glutamate + tRNA-Glu → PPi + AMP + H+ + L-Glutamyl-tRNA-Glu  (cytosol)
   Genes: 1598_._311_._peg_._393

2. protoheme ferro-lyase (protoporphyrin-forming) (rxn00224_c), EC 4.99.1.1
   Protoporphyrin + Fe2+ ⇌ Heme + 2 H+  (cytosol)
   Genes: 1598_._311_._peg_._1290

3. ATP:cobinamide Cobeta-adenosyltransferase (rxn05029_c), EC 2.5.1.17
   ATP + H+ + Cobinamide → Triphosphate + Adenosyl cobinamide  (cytosol)

4. Adenosyl cobinamide kinase (rxn03536_c), EC 2.7.1.156
   ATP + Adenosyl cobinamide → ADP + H+ + Adenosyl cobinamide phosphate  (cytosol)

5. Adenosyl cobinamide phosphate guanyltransferase (rxn03537_c), EC 2.7.7.62
   GTP + Adenosyl cobinamide phosphate → PPi + H+ + Adenosylcobinamide-GDP  (cytosol)

6. Adenosylcobalamin 5'-phosphate synthase (rxn03538_c), EC 2.7.8.26
   alpha-Ribazole + Adenosylcobinamide-GDP → H+ + GMP + Calomide  (cytosol)

7. Nicotinate-nucleotide:dimethylbenzimidazole phospho-D-ribosyltransferase (rxn02897_c), EC 2.4.2.21
   Nicotinate ribonucleotide + Dimethylbenzimidazole → H+ + Niacin + alpha-Ribazole 5'-phosphate  (cytosol)

8. alpha-ribazole 5-phosphate phosphatase (rxn03150_c), EC 3.1.3.73
   H2O + alpha-Ribazole 5'-phosphate → Phosphate + alpha-Ribazole  (cytosol)

9. Protoporphyrinogen-IX:oxygen oxidoreductase (rxn02304_c), EC 1.3.3.4
   6 H2O + 2 Protoporphyrin → 3 O2 + 2 ProtoporphyrinogenIX  (cytosol)

10. Coproporphyrinogen:oxygen oxidoreductase(decarboxylating) (rxn02303_c), EC 1.3.3.3
   2 H2O + 2 CO2 + ProtoporphyrinogenIX → O2 + 2 H+ + CoproporphyrinogenIII  (cytosol)

11. Uroporphyrinogen-III carboxy-lyase (rxn02288_c), EC 4.1.1.37
   4 CO2 + CoproporphyrinogenIII → 4 H+ + UroporphyrinogenIII  (cytosol)

12. S-Adenosyl-L-methionine:uroporphyrin-III C-methyltransferase (rxn02287_c), EC 2.1.1.107
   2 S-Adenosyl-L-methionine + UroporphyrinogenIII → 2 S-Adenosyl-homocysteine + H+ + Precorrin 2  (cytosol)

13. S-Adenosyl-L-methionine:uroporphyrin-III C-methyltransferase (rxn02774_c), EC 1.3.1.76
   NAD + Precorrin 2 → NADH + 2 H+ + Sirohydrochlorin  (cytosol)

14. S-Adenosyl-L-methionine:uroporphyrin-III C-methyltransferase (rxn02056_c), EC 4.99.1.4
   Sirohydrochlorin + Fe2+ → 2 H+ + Siroheme  (cytosol)